A KEGG organism pathway
Organism: Nocardia yunnanensis (Prokaryotes > Bacteria > Actinomycetota > Nocardia)
Projected from a reference pathway through KEGG orthologs, so not all of it need apply to this organism.

Reaction sequence 1
1. Nitrate => Nitrite. Nitrite + Acceptor + H2O <=> Nitrate + Reduced acceptor (R00798, EC 1.7.99.-). Catalysed by nitrate reductase / nitrite oxidoreductase, alpha subunit: D7D52_00210, D7D52_34390; nitrate reductase / nitrite oxidoreductase, beta subunit: narH (D7D52_00215), narH (D7D52_34395); nitrate reductase gamma subunit: narI (D7D52_00225), D7D52_07425, narI (D7D52_34405). Alternatively: Nitrate + Hydroquinone <=> Nitrite + Quinone + H2O (R09497, EC 1.7.5.1). Catalysed by nitrate reductase / nitrite oxidoreductase, alpha subunit: D7D52_00210, D7D52_34390; nitrate reductase / nitrite oxidoreductase, beta subunit: narH; nitrate reductase gamma subunit: narI, D7D52_07425.
2. Nitrite => Ammonia. Ammonia + 3 NAD+ + 2 H2O <=> Nitrite + 3 NADH + 3 H+ (R00787, EC 1.7.1.15). Catalysed by nitrite reductase (NADH) large subunit: D7D52_00360; nitrite reductase (NADH) small subunit: nirD (D7D52_00355).

Name of this pathway: Nitrogen cycle - Nocardia yunnanensis
KEGG pathway nyu01310
Class: Pathway map

Modules complete in this genome
* Dissimilatory nitrate reduction, nitrate => ammonia (M00530)
